One subsystem of NT5013 (franciscozorrilla/melanie_screen_GEMs), a genome-scale metabolic model of an organism or community that the file does not name: 86 reactions and 50 genes.
The model file names no subsystems; reactions are grouped by the subsystem or pathway that their identifiers have in BiGG, VMH, KEGG or MetaCyc, so a group may be only a fragment of its pathway.

1. Adenosine deaminase, EC 3.5.4.4
   Adenosine + H+ + H2O -> Inosine + Ammonium  (cytosol)
   Genes: NZ_CABKNR010000011_1_960 or NZ_CABKNR010000015_1_200

2. Purine-nucleoside phosphorylase (Inosine), EC 2.4.2.15
   Inosine + Phosphate <-> Hypoxanthine + Alpha-D-Ribose 1-phosphate  (cytosol)
   Genes: NZ_CABKNR010000016_1_334

3. Hypoxanthine phosphoribosyltransferase (Hypoxanthine), EC 2.4.2.8
   Hypoxanthine + 5-Phospho-alpha-D-ribose 1-diphosphate -> IMP + Diphosphate  (cytosol)
   Genes: NZ_CABKNR010000014_1_57

4. Purine-nucleoside phosphorylase (Deoxyinosine), EC 2.4.2.4
   Deoxyinosine + Phosphate <-> 2-Deoxy-D-ribose 1-phosphate + Hypoxanthine  (cytosol)
   Genes: NZ_CABKNR010000016_1_334

5. Deoxyuridine phosphorylase, EC 2.4.2.4
   Deoxyuridine + Phosphate <-> 2-Deoxy-D-ribose 1-phosphate + Uracil  (cytosol)
   Genes: NZ_CABKNR010000016_1_334 or NZ_CABKNR010000016_1_79

6. Purine-nucleoside phosphorylase (Deoxyadenosine), EC 2.4.2.1
   Deoxyadenosine + Phosphate <-> 2-Deoxy-D-ribose 1-phosphate + Adenine  (cytosol)
   Genes: NZ_CABKNR010000016_1_334

7. Purine-nucleoside phosphorylase (Deoxyguanosine), EC 2.4.2.4
   Deoxyguanosine + Phosphate <-> 2-Deoxy-D-ribose 1-phosphate + Guanine  (cytosol)
   Genes: NZ_CABKNR010000016_1_334

8. Thymidine phosphorylase, EC 2.4.2.4
   Phosphate + Thymidine <-> 2-Deoxy-D-ribose 1-phosphate + Thymine  (cytosol)
   Genes: NZ_CABKNR010000016_1_79

9. Guanine deaminase, EC 3.5.4.3
   Guanine + H+ + H2O -> Ammonium + Xanthine  (cytosol)
   Genes: NZ_CABKNR010000011_1_866

10. Purine-nucleoside phosphorylase (Xanthosine), EC 2.4.2.1
   Phosphate + Xanthosine <-> Alpha-D-Ribose 1-phosphate + Xanthine  (cytosol)
   Genes: NZ_CABKNR010000016_1_334

11. Purine-nucleoside phosphorylase (Adenosine), EC 2.4.2.1
   Adenosine + Phosphate <-> Adenine + Alpha-D-Ribose 1-phosphate  (cytosol)
   Genes: NZ_CABKNR010000016_1_334

12. Adenine phosphoribosyltransferase, EC 2.4.2.8
   Adenine + 5-Phospho-alpha-D-ribose 1-diphosphate -> AMP + Diphosphate  (cytosol)
   Genes: NZ_CABKNR010000013_1_58

13. Purine-nucleoside phosphorylase (Guanosine), EC 2.4.2.15
   Guanosine + Phosphate <-> Guanine + Alpha-D-Ribose 1-phosphate  (cytosol)
   Genes: NZ_CABKNR010000016_1_334

14. Guanine phosphoribosyltransferase, EC 2.4.2.8
   Guanine + 5-Phospho-alpha-D-ribose 1-diphosphate -> GMP + Diphosphate  (cytosol)
   Genes: NZ_CABKNR010000013_1_58 or NZ_CABKNR010000014_1_57

15. Guanylate kinase (GMP:ATP), EC 2.7.4.8
   ATP + GMP <-> ADP + GDP  (cytosol)
   Genes: NZ_CABKNR010000010_1_61 or NZ_CABKNR010000016_1_94

16. Pyrimidine-nucleoside phosphorylase (uracil), EC 2.4.2.3
   Phosphate + Uridine <-> Alpha-D-Ribose 1-phosphate + Uracil  (cytosol)
   Genes: NZ_CABKNR010000016_1_79

17. Uracil phosphoribosyltransferase, EC 2.4.2.9
   5-Phospho-alpha-D-ribose 1-diphosphate + Uracil -> Diphosphate + UMP  (cytosol)
   Genes: NZ_CABKNR010000011_1_468

18. 5'-nucleotidase (UMP), EC 3.1.3.5
   H2O + UMP -> Phosphate + Uridine  (cytosol)
   Genes: NZ_CABKNR010000011_1_1025 or NZ_CABKNR010000011_1_477

19. Uridine kinase  ATPUridine, EC 2.7.1.48
   ATP + Uridine -> ADP + H+ + UMP  (cytosol)
   Genes: NZ_CABKNR010000011_1_234

20. UMP kinase, EC 2.7.4.4
   ATP + UMP <-> ADP + UDP  (cytosol)
   Genes: NZ_CABKNR010000016_1_179 or NZ_CABKNR010000016_1_69

21. Uridine kinase (GTP:Uridine), EC 2.7.1.48
   GTP + Uridine -> GDP + H+ + UMP  (cytosol)
   Genes: NZ_CABKNR010000011_1_234

22. Xanthine phosphoribosyltransferase, EC 2.4.2.8
   5-Phospho-alpha-D-ribose 1-diphosphate + Xanthine -> Diphosphate + Xanthosine 5'-phosphate  (cytosol)
   Genes: NZ_CABKNR010000016_1_247

23. Adenylate kinase, EC 2.7.4.3
   AMP + ATP <-> 2 ADP  (cytosol)
   Genes: NZ_CABKNR010000012_1_84

24. Adentylate kinase (GTP), EC 2.7.4.4
   AMP + GTP <-> ADP + GDP  (cytosol)
   Genes: NZ_CABKNR010000010_1_61 or NZ_CABKNR010000012_1_84

25. Adenylate cyclase, EC 4.6.1.1
   ATP -> CAMP + Diphosphate  (cytosol)

26. 3',5'-cyclic-nucleotide phosphodiesterase, EC 3.1.4.53
   CAMP + H2O -> AMP + H+  (cytosol)
   Genes: NZ_CABKNR010000011_1_730 or NZ_CABKNR010000013_1_215 or NZ_CABKNR010000015_1_38

27. Adenosine kinase, EC 2.7.1.74
   Adenosine + ATP -> ADP + AMP + H+  (cytosol)
   Genes: NZ_CABKNR010000012_1_84

28. ADPribose diphosphatase, EC 3.6.1.13
   ADPribose + H2O -> AMP + 2 H+ + Alpha-D-Ribose 5-phosphate  (cytosol)
   Genes: NZ_CABKNR010000014_1_73 or NZ_CABKNR010000016_1_21 or NZ_CABKNR010000016_1_89

29. Ap4A synthetase, EC 2.7.7
   2 ATP + H+ -> P1,P4-Bis(5'-adenosyl) tetraphosphate + Diphosphate  (cytosol)
   Genes: NZ_CABKNR010000011_1_940

30. Ap4A hydrolase, EC 3.6.1.41
   P1,P4-Bis(5'-adenosyl) tetraphosphate + H2O -> 2 ADP + 2 H+  (cytosol)
   Genes: NZ_CABKNR010000015_1_173

31. ATP amine hydrolysis (spontaneous), EC 3.5.4.18
   ATP + H+ + H2O -> ITP + Ammonium  (cytosol)
   Genes: none (spontaneous)

32. Adentylate kinase (ITP)
   AMP + ITP <-> ADP + IDP  (cytosol)
   Genes: NZ_CABKNR010000012_1_84

33. Nucleoside-triphosphatase (ITP), EC 3.6.1.5
   H2O + ITP -> H+ + IDP + Phosphate  (cytosol)
   Genes: NZ_CABKNR010000016_1_310

34. Nucleoside triphosphate pyrophosphorylase (itp), EC 3.6.1.8
   H2O + ITP -> H+ + IMP + Diphosphate  (cytosol)
   Genes: NZ_CABKNR010000009_1_45

35. Cytidine deaminase, EC 3.5.4.5
   Cytidine + H+ + H2O -> Ammonium + Uridine  (cytosol)
   Genes: NZ_CABKNR010000011_1_173

36. Cytidine kinase (GTP), EC 2.7.1.48
   Cytidine + GTP -> CMP + GDP + H+  (cytosol)
   Genes: NZ_CABKNR010000011_1_234

37. Cytidylate kinase (CMP), EC 2.7.4.25
   ATP + CMP <-> ADP + CDP  (cytosol)
   Genes: NZ_CABKNR010000016_1_69

38. Nucleoside-diphosphate kinase (ATP:CDP), EC 2.7.4.6
   ATP + CDP <-> ADP + CTP  (cytosol)

39. Nucleoside-triphosphatase (CTP), EC 3.6.1.5
   CTP + H2O -> CDP + H+ + Phosphate  (cytosol)
   Genes: NZ_CABKNR010000016_1_310

40. Ribonucleoside-diphosphate reductase (CDP), EC 1.17.4.1
   CDP + Reduced thioredoxin -> DCDP + H2O + Oxidized thioredoxin  (cytosol)
   Genes: NZ_CABKNR010000011_1_2

41. Cytidylate kinase (dCMP), EC 2.7.4.25
   ATP + DCMP <-> ADP + DCDP  (cytosol)
   Genes: NZ_CABKNR010000016_1_69

42. Nucleoside triphosphate pyrophosphorylase (ctp), EC 3.6.1.8
   CTP + H2O -> CMP + H+ + Diphosphate  (cytosol)
   Genes: NZ_CABKNR010000011_1_1001 or NZ_CABKNR010000015_1_168

43. Ribonucleoside triphosphate reductase  CTP, EC 1.17.4.2
   CTP + Reduced thioredoxin -> DCTP + H2O + Oxidized thioredoxin  (cytosol)
   Genes: NZ_CABKNR010000016_1_340

44. Nucleoside triphosphate pyrophosphorylase (dctp), EC 3.6.1.65
   DCTP + H2O -> DCMP + H+ + Diphosphate  (cytosol)
   Genes: NZ_CABKNR010000011_1_1001 or NZ_CABKNR010000015_1_168

45. 5'-nucleotidase (dCMP), EC 3.1.3.89
   DCMP + H2O -> Deoxycytidine + Phosphate  (cytosol)
   Genes: NZ_CABKNR010000011_1_355

46. Deoxycytidine deaminase, EC 3.5.4.5
   Deoxycytidine + H+ + H2O -> Deoxyuridine + Ammonium  (cytosol)
   Genes: NZ_CABKNR010000011_1_173

47. Ribonucleoside-triphosphate reductase (CTP) (flavodoxin)
   CTP + Flavodoxin (reduced) - obsolete -> DCTP + H2O + Flavodoxin (oxidized) - obsolete  (cytosol)
   Genes: NZ_CABKNR010000016_1_340 or (NZ_CABKNR010000016_1_340 and NZ_CABKNR010000016_1_341)

48. Ribonucleoside-triphosphate reductase (CTP) (flavodoxin)
   CTP + 2 Flavodoxin reduced + 2 H+ -> DCTP + 2 Flavodoxin semi oxidized + H2O  (cytosol)
   Genes: NZ_CABKNR010000016_1_340 or (NZ_CABKNR010000016_1_340 and NZ_CABKNR010000016_1_341)

49. Deoxyadenylate kinase, EC 2.7.4.3
   ATP + DAMP <-> ADP + DADP  (cytosol)
   Genes: NZ_CABKNR010000012_1_84 or NZ_CABKNR010000014_1_95

50. Diguanylate cyclase
   2 GTP -> 2 Diphosphate + Cyclic diguanosine monophosphate  (cytosol)
   Genes: NZ_CABKNR010000011_1_601 or NZ_CABKNR010000011_1_645 or NZ_CABKNR010000011_1_925 or NZ_CABKNR010000011_1_926 or NZ_CABKNR010000013_1_160 or NZ_CABKNR010000013_1_212 or NZ_CABKNR010000014_1_74 or NZ_CABKNR010000015_1_38 or NZ_CABKNR010000015_1_59 or NZ_CABKNR010000015_1_61

51. GTP amine hydrolysis (spontaneous)
   GTP + H+ + H2O -> Ammonium + XTP  (cytosol)
   Genes: none (spontaneous)

52. Nucleoside triphosphate pyrophosphorylase (xtp), EC 3.6.1.66
   H2O + XTP -> H+ + Diphosphate + Xanthosine 5'-phosphate  (cytosol)
   Genes: NZ_CABKNR010000009_1_45

53. Linear diguanylate phosphodiesterase
   H2O + 5-Phosphoguanylyl(3->5)guanosine -> 2 GMP + H+  (cytosol)

54. Nicotinate-nucleotide adenylyltransferase, EC 2.7.7.18
   ATP + H+ + Nicotinate D-ribonucleotide <-> Deamino-NAD+ + Diphosphate  (cytosol)
   Genes: NZ_CABKNR010000016_1_114

55. 5'-nucleotidase (dAMP), EC 3.1.3.89
   DAMP + H2O -> Deoxyadenosine + Phosphate  (cytosol)
   Genes: NZ_CABKNR010000011_1_355

56. Deoxyadenosine deaminase, EC 3.5.4.4
   Deoxyadenosine + H+ + H2O -> Deoxyinosine + Ammonium  (cytosol)
   Genes: NZ_CABKNR010000011_1_960 or NZ_CABKNR010000015_1_200

57. Nucleoside-triphosphatase (GTP), EC 3.6.5.6
   GTP + H2O -> GDP + H+ + Phosphate  (cytosol)
   Genes: NZ_CABKNR010000016_1_310

58. Nucleoside triphosphate pyrophosphorylase (gtp), EC 3.6.1.8
   GTP + H2O -> GMP + H+ + Diphosphate  (cytosol)
   Genes: NZ_CABKNR010000011_1_1001

59. Ribonucleoside-diphosphate reductase (ADP), EC 1.17.4.1
   ADP + Reduced thioredoxin -> DADP + H2O + Oxidized thioredoxin  (cytosol)
   Genes: NZ_CABKNR010000011_1_2

60. Ribonucleoside-diphosphate reductase (GDP), EC 1.17.4.1
   GDP + Reduced thioredoxin -> DGDP + H2O + Oxidized thioredoxin  (cytosol)
   Genes: NZ_CABKNR010000011_1_2

61. Deoxyguanylate kinase (dGMP:ATP), EC 2.7.4.8
   ATP + DGMP <-> ADP + DGDP  (cytosol)
   Genes: NZ_CABKNR010000010_1_61 or NZ_CABKNR010000016_1_94

62. Ribonucleoside-diphosphate reductase (UDP), EC 1.17.4.1
   Reduced thioredoxin + UDP -> DUDP + H2O + Oxidized thioredoxin  (cytosol)
   Genes: NZ_CABKNR010000011_1_2

63. Uridylate kinase (dUMP), EC 2.7.4.9
   ATP + DUMP <-> ADP + DUDP  (cytosol)
   Genes: NZ_CABKNR010000016_1_179 or NZ_CABKNR010000016_1_69

64. Ribonucleoside triphosphate reductase  ATP, EC 1.17.4.2
   ATP + Reduced thioredoxin -> DATP + H2O + Oxidized thioredoxin  (cytosol)
   Genes: NZ_CABKNR010000016_1_340

65. DATP amine hydrolysis (spontaneous)
   DATP + H+ + H2O -> DITP + Ammonium  (cytosol)
   Genes: none (spontaneous)

66. Nucleoside triphosphate pyrophosphorylase (ditp), EC 3.6.1.66
   DITP + H2O -> DIMP + H+ + Diphosphate  (cytosol)
   Genes: NZ_CABKNR010000009_1_45

67. 5'-nucleotidase (dIMP)
   DIMP + H2O -> Deoxyinosine + Phosphate  (cytosol)
   Genes: NZ_CABKNR010000011_1_355

68. Ribonucleoside-triphosphate reductase (ATP) (flavodoxin)
   ATP + Flavodoxin (reduced) - obsolete -> DATP + H2O + Flavodoxin (oxidized) - obsolete  (cytosol)
   Genes: NZ_CABKNR010000016_1_340 or (NZ_CABKNR010000016_1_340 and NZ_CABKNR010000016_1_341)

69. Ribonucleoside-triphosphate reductase (ATP) (flavodoxin)
   ATP + 2 Flavodoxin reduced + 2 H+ -> DATP + 2 Flavodoxin semi oxidized + H2O  (cytosol)
   Genes: NZ_CABKNR010000016_1_340 or (NZ_CABKNR010000016_1_340 and NZ_CABKNR010000016_1_341)

70. Ribonucleoside triphosphate reductase  GTP, EC 1.17.4.2
   GTP + Reduced thioredoxin -> DGTP + H2O + Oxidized thioredoxin  (cytosol)
   Genes: NZ_CABKNR010000016_1_340

71. Nucleoside triphosphate pyrophosphorylase (dgtp), EC 3.6.1.19
   DGTP + H2O -> DGMP + H+ + Diphosphate  (cytosol)
   Genes: NZ_CABKNR010000011_1_1001

72. 5'-nucleotidase (dGMP), EC 3.1.3.89
   DGMP + H2O -> Deoxyguanosine + Phosphate  (cytosol)
   Genes: NZ_CABKNR010000011_1_355

73. Nucleoside triphosphate tripolyhydrolase, EC 3.1.5.1
   DGTP + H2O -> Deoxyguanosine + Inorganic triphosphate  (cytosol)
   Genes: NZ_CABKNR010000011_1_239

74. Ribonucleoside-triphosphate reductase (GTP) (flavodoxin)
   GTP + Flavodoxin (reduced) - obsolete -> DGTP + H2O + Flavodoxin (oxidized) - obsolete  (cytosol)
   Genes: NZ_CABKNR010000016_1_340 or (NZ_CABKNR010000016_1_340 and NZ_CABKNR010000016_1_341)

75. Ribonucleoside-triphosphate reductase (GTP) (flavodoxin)
   2 Flavodoxin reduced + GTP + 2 H+ -> DGTP + 2 Flavodoxin semi oxidized + H2O  (cytosol)
   Genes: NZ_CABKNR010000016_1_340 or (NZ_CABKNR010000016_1_340 and NZ_CABKNR010000016_1_341)

76. Ribonucleoside triphosphate reductase  UTP, EC 1.17.4.2
   Reduced thioredoxin + UTP -> DUTP + H2O + Oxidized thioredoxin  (cytosol)
   Genes: NZ_CABKNR010000016_1_340

77. DUTP diphosphatase, EC 3.6.1.23
   DUTP + H2O -> DUMP + H+ + Diphosphate  (cytosol)
   Genes: NZ_CABKNR010000015_1_168 or NZ_CABKNR010000015_1_232 or NZ_CABKNR010000016_1_342

78. 5'-nucleotidase (dUMP), EC 3.1.3.89
   DUMP + H2O -> Deoxyuridine + Phosphate  (cytosol)
   Genes: NZ_CABKNR010000011_1_1025 or NZ_CABKNR010000011_1_355 or NZ_CABKNR010000011_1_477

79. Thymidylate synthase, EC 2.1.1.45
   DUMP + 5,10-Methylenetetrahydrofolate -> 7,8-Dihydrofolate + DTMP  (cytosol)
   Genes: NZ_CABKNR010000013_1_127 or NZ_CABKNR010000015_1_233

80. DTMP kinase, EC 2.7.4.9
   ATP + DTMP <-> ADP + DTDP  (cytosol)

81. Nucleoside-diphosphate kinase (ATP:dTDP), EC 2.7.4.6
   ATP + DTDP <-> ADP + DTTP  (cytosol)

82. Nucleoside triphosphate pyrophosphorylase (dttp), EC 3.6.1.19
   DTTP + H2O -> DTMP + H+ + Diphosphate  (cytosol)
   Genes: NZ_CABKNR010000015_1_168

83. 5'-nucleotidase (dTMP), EC 3.1.3.89
   DTMP + H2O -> Phosphate + Thymidine  (cytosol)
   Genes: NZ_CABKNR010000011_1_1025 or NZ_CABKNR010000011_1_355 or NZ_CABKNR010000011_1_477

84. Thymidine kinase (ATP:thymidine), EC 2.7.1.21
   ATP + Thymidine -> ADP + DTMP + H+  (cytosol)

85. Ribonucleoside-triphosphate reductase (UTP) (flavodoxin)
   UTP + Flavodoxin (reduced) - obsolete -> DUTP + H2O + Flavodoxin (oxidized) - obsolete  (cytosol)
   Genes: NZ_CABKNR010000016_1_340 or (NZ_CABKNR010000016_1_340 and NZ_CABKNR010000016_1_341)

86. Ribonucleoside-triphosphate reductase (UTP) (flavodoxin)
   2 Flavodoxin reduced + 2 H+ + UTP -> DUTP + 2 Flavodoxin semi oxidized + H2O  (cytosol)
   Genes: NZ_CABKNR010000016_1_340 or (NZ_CABKNR010000016_1_340 and NZ_CABKNR010000016_1_341)

Genes: NZ_CABKNR010000011_1_960, NZ_CABKNR010000015_1_200, NZ_CABKNR010000012_1_84, NZ_CABKNR010000010_1_61, NZ_CABKNR010000014_1_73, NZ_CABKNR010000016_1_21, NZ_CABKNR010000016_1_89, NZ_CABKNR010000013_1_58, NZ_CABKNR010000015_1_173, NZ_CABKNR010000011_1_940, NZ_CABKNR010000011_1_173, NZ_CABKNR010000011_1_234, NZ_CABKNR010000016_1_69, NZ_CABKNR010000014_1_95, NZ_CABKNR010000016_1_94, NZ_CABKNR010000011_1_601, NZ_CABKNR010000011_1_645, NZ_CABKNR010000011_1_925, NZ_CABKNR010000011_1_926, NZ_CABKNR010000013_1_160, NZ_CABKNR010000013_1_212, NZ_CABKNR010000014_1_74, NZ_CABKNR010000015_1_38, NZ_CABKNR010000015_1_59, NZ_CABKNR010000015_1_61, NZ_CABKNR010000016_1_334, NZ_CABKNR010000016_1_79, NZ_CABKNR010000015_1_168, NZ_CABKNR010000015_1_232, NZ_CABKNR010000016_1_342, NZ_CABKNR010000011_1_866, NZ_CABKNR010000014_1_57, NZ_CABKNR010000016_1_114, NZ_CABKNR010000011_1_1025, NZ_CABKNR010000011_1_355, NZ_CABKNR010000011_1_477, NZ_CABKNR010000016_1_310, NZ_CABKNR010000011_1_1001, NZ_CABKNR010000009_1_45, NZ_CABKNR010000011_1_239, NZ_CABKNR010000011_1_730, NZ_CABKNR010000013_1_215, NZ_CABKNR010000011_1_2, NZ_CABKNR010000016_1_340, NZ_CABKNR010000016_1_341, NZ_CABKNR010000013_1_127, NZ_CABKNR010000015_1_233, NZ_CABKNR010000016_1_179, NZ_CABKNR010000011_1_468, NZ_CABKNR010000016_1_247

Subsystem: Nucleotide Salvage Pathway